One subsystem of GCF_009874155.1 (pascalaldo/bigg_models_data), a genome-scale metabolic model of an organism or community that the file does not name: 3 reactions and 2 genes.
The model file names no subsystems; reactions are grouped by the subsystem or pathway that their identifiers have in BiGG, VMH, KEGG or MetaCyc, so a group may be only a fragment of its pathway.

reaction | equation | compartment | EC | gene rule | PMID
SERDA | L-Serine -> 2-aminoprop-2-enoate + H2O + H+ | cytosol | - | CLOINNGCF_009874155_00545 | -
APDH | 2-aminoprop-2-enoate + H2O + H+ -> Ammonium + Pyruvate | cytosol | - | - | -
Serine racemase | L-Serine <-> D-Serine | cytosol | 5.1.1.10, 5.1.1.18 | CLOINNGCF_009874155_06530 | -

Subsystem: Glycine, serine and threonine metabolism